arsenate detoxification I in an organism or community that the file does not name
Subsystem of L_lactis_310 (DriesClose/Validation-PaRMMoSaHN), a genome-scale metabolic model of an organism or community that the file does not name. It holds 3 reactions and 27 genes.

1. ATP phosphohydrolase (protein-secreting) (rxn00062_c0), EC 7.1.2.2, 3.6.3.14
   H2O + ATP -> Phosphate + H+ + ADP  (cytosol)
   Genes: (MAHDIM_10025 and MAHDIM_10035) or MAHDIM_01640 or MAHDIM_01930 or MAHDIM_01935 or MAHDIM_02195 or MAHDIM_02200 or MAHDIM_04320 or MAHDIM_05785 or MAHDIM_05940 or MAHDIM_07255 or MAHDIM_07260 or MAHDIM_09680 or MAHDIM_09685 or MAHDIM_10005 or MAHDIM_10190

2. phosphate-transporting ATPase (rxn05145_c0), EC 3.6.3.27, 3.A.1.7.-, 7.3.2.1
   H2O [cytosol] + ATP [cytosol] + Phosphate [extracellular space] -> 2 Phosphate [cytosol] + H+ [cytosol] + ADP [cytosol]
   Genes: MAHDIM_02140 or MAHDIM_02740 or MAHDIM_05785 or MAHDIM_06625 or MAHDIM_09680 or MAHDIM_09685 or MAHDIM_10005 or MAHDIM_10190 or MAHDIM_12715

3. ATP phosphohydrolase (ferric-ion-transporting) (rxn05195_c0), EC 3.6.3.30, 7.2.2.e
   H2O [cytosol] + ATP [cytosol] + fe3 [extracellular space] -> Phosphate [cytosol] + H+ [cytosol] + ADP [cytosol] + fe3 [cytosol]
   Genes: MAHDIM_00035 or MAHDIM_01935 or MAHDIM_02140 or MAHDIM_02285 or MAHDIM_02295 or MAHDIM_02740 or MAHDIM_04320 or MAHDIM_04885 or MAHDIM_06625 or MAHDIM_07500 or MAHDIM_07505 or MAHDIM_07510